A KEGG organism pathway
Organism: Halomonas sp. 'Soap Lake #7' (Prokaryotes > Bacteria > other Gammaproteobacteria > Halomonas)
Projected from a reference pathway through KEGG orthologs, so not all of it need apply to this organism.
Only part of this genome's gene assignments is listed here.

Genes
  B2G49_05295: phospho-N-acetylmuramoyl-pentapeptide-transferase [K01000; EC 2.7.8.13]
  B2G49_12500: alanine racemase [K01775; EC 5.1.1.1]
  B2G49_05320: D-alanine--D-alanine ligase [K01921; EC 6.3.2.4]
  B2G49_05290: UDP-N-acetylmuramoyl-tripeptide--D-alanyl-D-alanine ligase [K01929; EC 6.3.2.10]
  B2G49_05310: undecaprenyldiphospho-muramoylpentapeptide beta-N-acetylglucosaminyltransferase [K02563; EC 2.4.1.227]
  B2G49_17020: D-alanyl-D-alanine dipeptidase [K08641; EC 3.4.13.22]

The pathway described above: Vancomycin resistance - Halomonas sp. 'Soap Lake #7'
KEGG pathway haso01502
Class: Human Diseases > Drug resistance: antimicrobial
